# Spermidine Biosynthesis I (SMP0472034)

Organism: Weissella confusa LBAE C39-2
Category: Metabolite Pathway / Metabolic
Propagated by homology from SMP0002054

## Description
Spermidine is formed from decarboxy-SAM and putrescine by catalyzing spermidine synthase (also knowns as polyamine aminopropyltransferase). The source of putrescine is transported from outside of cell by putrescine/spermidine ABC transporter. Decarboxy-SAM comes from S-Adenosylmethionine with catalyzation of adenosylmethionine decarboxylase and cofactors: pyruvic acid and magnesium. The other product of the aminopropyltransferase reaction is S-methyl-5'-thioadenosine (MTA), which can be recycled back to L-methionine in many organisms, but not in E. coli. Inhibition of E. coli adenosylmethionine decarboxylase by spermidine appears to be the most significant regulator of polyamine biosynthesis, probably limiting it when the intracellular spermidine concentration becomes excessive. In E. coli most intracellular spermidine is bound to nucleic acids and phospholipids. (EcoCyc)